Drug metabolism in Streptococcus agalactiae STIR CD 28
Subsystem of AGORA2 Streptococcus agalactiae STIR CD 28, a genome-scale metabolic model of Streptococcus agalactiae STIR CD 28, version 2.01. It holds 171 reactions and 2 genes.

reaction | equation | compartment | EC | gene rule | PMID
1HIBUP_S_GLCAASE: 1-hydroxy S-ibuprofen beta-glucuronidase | 1-hydroxy S-ibuprofen-glucuronide + H2O -> 1-hydroxy S-ibuprofen + D-glucuronate + H+ | cytosol | - | 1154856.3.931_56.peg | -
1HMDGLUC_GLCAASE: 1-OH-midazolam-glucuronide beta-glucuronidase | 1-OH-midazolam-glucuronide + H2O -> 1-OH-midazolam + D-glucuronate | cytosol | - | 1154856.3.931_56.peg | -
2HATVACIDGLUC_GLCAASE: 2-hydroxy-atorvastatin-acyl-glucuronide beta-glucuronidase | 2-hydroxy-atorvastatin-acyl-glucuronide + H2O -> 2-hydroxy-atorvastatin-acid / ortho-hydroxy-atorvastatin acid + D-glucuronate + H+ | cytosol | - | 1154856.3.931_56.peg | -
2HATVLACGLUC_GLCAASE: 2-hydroxy-atorvastatin-lactone-glucuronide beta-glucuronidase | 2-hydroxy-atorvastatin-lactone-glucuronide + H2O -> 2-hydroxy-atorvastatin-lactone / ortho-hydroxy-atorvastatin lactone + D-glucuronate | cytosol | - | 1154856.3.931_56.peg | -
2HIBUP_S_GLCAASE: 2-hydroxy-S-ibuprofen beta-glucuronidase | 2-hydroxy S-ibuprofen-glucuronide + H2O -> 2-hydroxy-S-ibuprofen + D-glucuronate + H+ | cytosol | - | 1154856.3.931_56.peg | -
2OH_CBZ_GLC_GLCAASE: 2-Hydroxy Carbamazepine Glucuronide beta-glucuronidase | 2-Hydroxy Carbamazepine Glucuronide + H2O -> 2-Hydroxycarbamazepine + D-glucuronate | cytosol | - | 1154856.3.931_56.peg | -
2OH_MTZ_GLC_GLCAASE: 2-Hydroxymetronidazole Glucuronide beta-glucuronidase | 2-Hydroxymetronidazole Glucuronide + H2O -> 2-Hydroxymetronidazole + D-glucuronate | cytosol | - | 1154856.3.931_56.peg | -
3HIBUP_S_GLCAASE: 3-hydroxy S-ibuprofen beta-glucuronidase | 3-hydroxy S-ibuprofen-glucuronide + H2O -> 3-hydroxy S-ibuprofen + D-glucuronate + H+ | cytosol | - | 1154856.3.931_56.peg | -
3OH_CBZ_GLC_GLCAASE: 3-Hydroxy Carbamazepine Glucuronide beta-glucuronidase | 3-Hydroxy Carbamazepine Glucuronide + H2O -> 3-Hydroxycarbamazepine + D-glucuronate | cytosol | - | 1154856.3.931_56.peg | -
3OH_DLOR_GLC_GLCAASE: 3-Hydroxydesloratadine Glucuronide beta-glucuronidase | 3-Hydroxydesloratadine Glucuronide + H2O -> 3-Hydroxydesloratadine + D-glucuronate | cytosol | - | 1154856.3.931_56.peg | -
3OH_MDEA_GLC_GLCAASE: 3-Hydroxy N-Desethylamiodarone Glucuronide (3-Hydroxy_MDEA_Glc) (M15) beta-glucuronidase | 3-Hydroxy N-Desethylamiodarone Glucuronide (3-Hydroxy_MDEA_Glc) (M15) + H2O -> 3-Hydroxy N-Desethylamiodarone (3-Hydroxy_MDEA) (M8) + D-glucuronate | cytosol | - | 1154856.3.931_56.peg | -
3OH_MXN_GLC_GLCAASE: 3-Hydroxymorphinan O-Glucuronide beta-glucuronidase | 3-Hydroxymorphinan O-Glucuronide + H2O -> 3-Hydroxymorphinan + D-glucuronate | cytosol | - | 1154856.3.931_56.peg | -
4DH_TPNO_1GLC_GLCAASE: 4-Dehydroxytempol 1-O-Glucuronide beta-glucuronidase | 4-Dehydroxytempol 1-O-Glucuronide + H2O -> 4-Dehydroxytempol + D-glucuronate + H+ | cytosol | - | 1154856.3.931_56.peg | -
4HMDGLUC_GLCAASE: 4-OH-midazolam-glucuronide beta-glucuronidase | 4-OH-midazolam-glucuronide + H2O -> 4-OH-midazolam + D-glucuronate | cytosol | - | 1154856.3.931_56.peg | -
4OH_DCF_GLC_GLCAASE: 4-Hydroxydiclofenac Glucuronide beta-glucuronidase | 4-Hydroxydiclofenac Glucuronide + H2O -> 4-Hydroxydiclofenac + D-glucuronate + H+ | cytosol | - | 1154856.3.931_56.peg | -
4OH_KP_GLC_GLCAASE: 4-Hydroxybenzyl Ketoprofen Glucuronide beta-glucuronidase | 4-Hydroxybenzyl Ketoprofen Glucuronide + H2O -> 4-Hydroxybenzyl Ketoprofen + D-glucuronate + H+ | cytosol | - | 1154856.3.931_56.peg | -
4OH_LEVOLE_GLC_GLCAASE: 4-Hydroxy Levamisole Glucuronide beta-glucuronidase | 4-Hydroxy Levamisole Glucuronide + H2O -> 4-Hydroxy Levamisole (M1) + D-glucuronate | cytosol | - | 1154856.3.931_56.peg | -
4OH_METH_GLC_GLCAASE: 4-Hydroxymethamphetamine Glucuronide beta-glucuronidase | 4-Hydroxymethamphetamine Glucuronide + H2O -> 4-Hydroxymethamphetamine + D-glucuronate + H+ | cytosol | - | 1154856.3.931_56.peg | -
4OH_PROPL_GLC_GLCAASE: 4-Hydroxypropranolol Glucuronide beta-glucuronidase | 4-Hydroxypropranolol Glucuronide + H2O -> 4-Hydroxypropanolol + D-glucuronate | cytosol | - | 1154856.3.931_56.peg | -
4OH_TRZ_GLC_GLCAASE: 4-Hydroxy Triazolam Glucuronide beta-glucuronidase | 4-Hydroxy Triazolam Glucuronide + H2O -> 4-Hydroxytriazolam + D-glucuronate | cytosol | - | 1154856.3.931_56.peg | -
4OH_VCZ_GLC_GLCAASE: 4-Hydroxyvoriconazole Glucuronide beta-glucuronidase | 4-Hydroxyvoriconazole Glucuronide + H2O -> 4-Hydroxyvoriconazole + D-glucuronate + H+ | cytosol | - | 1154856.3.931_56.peg | -
5OHFVSGLU_GLCAASE: 5-hydroxy-fluvastatin-glucuronide beta-glucuronidase | 5-hydroxy-fluvastatin-glucuronide + H2O -> 5-hydroxy-fluvastatin + D-glucuronate | cytosol | - | 1154856.3.931_56.peg | -
5OH_SULFP_GLC_GLCAASE: 5-Hydroxy-Sulfapyridine-O-Glucuronide beta-glucuronidase | 5-Hydroxy-Sulfapyridine-O-Glucuronide + H2O -> 5-Hydroxy-Sulfapyridine + D-glucuronate + H+ | cytosol | - | 1154856.3.931_56.peg | -
6BHGLZGLC_GLCAASE: 6-beta-OH-gliclazide-glucuronide beta-glucuronidase | 6-beta-OH-gliclazide-glucuronide + H2O -> 6-beta-OH-gliclazide + D-glucuronate | cytosol | - | 1154856.3.931_56.peg | -
6OHFVSGLU_GLCAASE: 6-hydroxy-fluvastatin-glucuronide beta-glucuronidase | 6-hydroxy-fluvastatin-glucuronide + H2O -> 6-hydroxy-fluvastatin + D-glucuronate | cytosol | - | 1154856.3.931_56.peg | -
7BHGLZ_GLCAASE: 7-beta-OH-gliclazide beta-glucuronidase | 7-beta-OH-gliclazide-glucuronide + H2O -> 7-beta-OH-gliclazide + D-glucuronate | cytosol | - | 1154856.3.931_56.peg | -
7OH_EFV_GLC_GLCAASE: 7-hydroxy-Efavirenz Glucuronide beta-glucuronidase | 7-hydroxy-Efavirenz Glucuronide + H2O -> 7-hydroxy-Efavirenz + D-glucuronate + H+ | cytosol | - | 1154856.3.931_56.peg | -
814DIOH_EFV_GLC_GLCAASE: 8 14-Dihydroxyefavirenz Glucuronide beta-glucuronidase | 8,14-Dihydroxyefavirenz Glucuronide + H2O -> 8,14-Dihydroxyefavirenz + D-glucuronate + H+ | cytosol | - | 1154856.3.931_56.peg | -
8OH_EFV_GLC_GLCAASE: 8-hydroxy-Efavirenz Glucuronide beta-glucuronidase | 8-hydroxy-Efavirenz Glucuronide + H2O -> 8-hydroxy-Efavirenz + D-glucuronate + H+ | cytosol | - | 1154856.3.931_56.peg | -
ACMPGLU_GLCAASE: Acetaminophen glucuronide beta-glucuronidase | Acetaminophen glucuronide + H2O -> acetaminophen/ paracetamol + D-glucuronate | cytosol | - | 1154856.3.931_56.peg | -
ACMP_GLC_GLCAASE: Acetaminophen Glucuronide beta-glucuronidase | Acetaminophen Glucuronide + H2O -> acetaminophen/ paracetamol + D-glucuronate | cytosol | - | 1154856.3.931_56.peg | -
AC_AMN_B_GLY_GLC_GLCAASE: Acetyl 4-Aminobenzoylglycine Glucuronide beta-glucuronidase | Acetyl 4-Aminobenzoylglycine Glucuronide + H2O -> Acetyl 4-Aminobenzoylglycine + D-glucuronate | cytosol | - | 1154856.3.931_56.peg | -
ALPZ_4OH_GLC_GLCAASE: 4-Hydroxyalprazolam Glucuronide beta-glucuronidase | 4-Hydroxyalprazolam Glucuronide + H2O -> 4-Hydroxyalprazolam + D-glucuronate | cytosol | - | 1154856.3.931_56.peg | -
ALPZ_AOH_GLC_GLCAASE: Alpha-Hydroxyalprazolam Glucuronide beta-glucuronidase | Alpha-Hydroxyalprazolam Glucuronide + H2O -> Alpha-Hydroxyalprazolam + D-glucuronate | cytosol | - | 1154856.3.931_56.peg | -
AM14_GLC_GLCAASE: Desmethylalfentanil Glucuronide (AM14 Glucuronide) beta-glucuronidase | Desmethylalfentanil Glucuronide (AM14 Glucuronide) + H2O -> Desmethylalfentanil (AM14) + D-glucuronate + H+ | cytosol | - | 1154856.3.931_56.peg | -
AM1CGLC_GLCAASE: AM1c-glucuronide (cyclosporine) beta-glucuronidase | AM1c-glucuronide (cyclosporine) + H2O -> AM1c (cyclosporine) + D-glucuronate | cytosol | - | 1154856.3.931_56.peg | -
AM5_GLC_GLCAASE: N-(4-Hydroxyphenyl)Propanamide Glucuronide (AM5 Glucuronide) beta-glucuronidase | N-(4-Hydroxyphenyl)Propanamide Glucuronide (AM5 Glucuronide) + H2O -> N-(4-Hydroxyphenyl)Propanamide (AM5) + D-glucuronate + H+ | cytosol | - | 1154856.3.931_56.peg | -
AM6_GLC_GLCAASE: Desmethylnoralfentanil Glucuronide (AM6 Glucuronide) beta-glucuronidase | Desmethylnoralfentanil Glucuronide (AM6 Glucuronide) + H2O -> Desmethylnoralfentanil (AM6) + D-glucuronate + H+ | cytosol | - | 1154856.3.931_56.peg | -
AMIO_C_GLC_GLCAASE: Carboxylamiodarone Glucuronide (M19) beta-glucuronidase | Carboxylamiodarone Glucuronide (M19) + H2O -> Carboxylamiodarone (M12) + D-glucuronate + H+ | cytosol | - | 1154856.3.931_56.peg | -
AMIO_GLC_GLCAASE: Amiodarone Glucuronide (M16) beta-glucuronidase | Amiodarone Glucuronide (M16) + H2O -> Amiodarone + D-glucuronate + H+ | cytosol | - | 1154856.3.931_56.peg | -
AMNTD_M6_GLC_GLCAASE: Amantadine M6 Glucuronide beta-glucuronidase | Amantadine M6 Glucuronide + H2O -> Oxidation Product Of M3 M6 + D-glucuronate | cytosol | - | 1154856.3.931_56.peg | -
AMN_B_GLY_GLC_GLCAASE: 4-Aminobenzoylglycine Glucuronide beta-glucuronidase | 4-Aminobenzoylglycine Glucuronide + H2O -> 4-Aminobenzoylglycine + D-glucuronate | cytosol | - | 1154856.3.931_56.peg | -
ATVACYLGLUC_GLCAASE: atorvastatin-acyl-glucuronide / G2 beta-glucuronidase | atorvastatin-acyl-glucuronide / G2 -> atorvastatin-lactone + D-glucuronate | cytosol | - | 1154856.3.931_56.peg | -
ATVETHGLUC_GLCAASE: atorvastatin-ether-glucuronide -G1 beta-glucuronidase | atorvastatin-ether-glucuronide -G1 + 2 H2O -> atorvastatin-acid + 2 D-glucuronate | cytosol | - | 1154856.3.931_56.peg | -
ATVLACGLUC_GLCAASE: atorvastatin-lactone-ether-glucuronide / G3 beta-glucuronidase | atorvastatin-lactone-ether-glucuronide / G3 + H2O -> atorvastatin-lactone + D-glucuronate | cytosol | - | 1154856.3.931_56.peg | -
BHPM_GLC_GLCAASE: Bis-(P-Hydroxy-Phenyl)-Pyridyl-2-Methane Glucuronide beta-glucuronidase | Bis-(P-Hydroxy-Phenyl)-Pyridyl-2-Methane Glucuronide + H2O -> (Bis-(P-Hydroxyphenyl)-Pyridyl-2-Methane + D-glucuronate + H+ | cytosol | - | 1154856.3.931_56.peg | -
BILR_M10_GLCAASE: BILR M10 beta-glucuronidase | BILR M10 + H2O -> BILR 355 + D-glucuronate + H+ | cytosol | - | 1154856.3.931_56.peg | -
BILR_M12_GLCAASE: BILR M12 beta-glucuronidase | BILR M12 + H2O -> BILR M7 + D-glucuronate + H+ | cytosol | - | 1154856.3.931_56.peg | -
BILR_M15_GLCAASE: BILR M15 beta-glucuronidase | BILR M15 + H2O -> BILR M14 + D-glucuronate + H+ | cytosol | - | 1154856.3.931_56.peg | -
BILR_M16_GLCAASE: BILR M16 beta-glucuronidase | BILR M16 + H2O -> BILR 355 + D-glucuronate + H+ | cytosol | - | 1154856.3.931_56.peg | -
BSN_GLC_GLCAASE: Bosentan Glucuronide beta-glucuronidase | Bosentan Glucuronide + H2O -> Bosentan + D-glucuronate + H+ | cytosol | - | 1154856.3.931_56.peg | -
BZ_GLC_GLCAASE: Benzoic Acid Glucuronide beta-glucuronidase | Benzoic Acid Glucuronide + H2O -> benzoate + D-glucuronate + H+ | cytosol | - | 1154856.3.931_56.peg | -
CARIBUP_S_GLCAASE: S-carboxy ibuprofen beta-glucuronidase | S-carboxy ibuprofen glucuronide + H2O -> S-carboxy ibuprofen + D-glucuronate + H+ | cytosol | - | 1154856.3.931_56.peg | -
CBZ_GLC_GLCAASE: Carbamazepine Glucuronide beta-glucuronidase | Carbamazepine Glucuronide + H2O -> Carbamazepine + D-glucuronate | cytosol | - | 1154856.3.931_56.peg | -
CD6168_GLC_GLCAASE: CD6168 Glucuronide beta-glucuronidase | CD6168 Glucuronide + H2O -> CD6168 + D-glucuronate + 2 H+ | cytosol | - | 1154856.3.931_56.peg | -
CHLPHNCL_GLC_GLCAASE: Chloramphenicol 3-Glucuronide beta-glucuronidase | Chloramphenicol 3-Glucuronide + H2O -> Chloramphenicol + D-glucuronate | cytosol | - | 1154856.3.931_56.peg | -
CLCXB_C_GLC_GLCAASE: Carboxycelecoxib Glucuronide beta-glucuronidase | Carboxycelecoxib Glucuronide + H2O -> Carboxycelecoxib + D-glucuronate + H+ | cytosol | - | 1154856.3.931_56.peg | -
CLCXB_GLC_GLCAASE: Celecoxib Glucuronide beta-glucuronidase | Celecoxib Glucuronide + H2O -> Celecoxib + D-glucuronate | cytosol | - | 1154856.3.931_56.peg | -
CLOBI_GLC_GLCAASE: Clopidogrel Acyl-Beta-D-Glucuronide beta-glucuronidase | Clopidogrel Acyl-Beta-D-Glucuronide + H2O -> Clopidogrel Carboxylic Acid + D-glucuronate | cytosol | - | 1154856.3.931_56.peg | -
CVM1GLUC_GLCAASE: cerivastatin-M1-glucuronide beta-glucuronidase | cerivastatin-M1-glucuronide + H2O -> cerivastatin-M1 + D-glucuronate | cytosol | - | 1154856.3.931_56.peg | -
CVM23GLUC_GLCAASE: cerivastatin-M23-glucuronide beta-glucuronidase | cerivastatin-M23-glucuronide + H2O -> cerivastatin-M23 + D-glucuronate | cytosol | - | 1154856.3.931_56.peg | -
DAA_GLC_GLCAASE: Deaminated Amiodarone Glucuronide (M14) beta-glucuronidase | Deaminated Amiodarone Glucuronide (M14) + H2O -> Deaminated Amiodarone (M5) + D-glucuronate | cytosol | - | 1154856.3.931_56.peg | -
DCF_GLC_GLCAASE: Diclofenac Acyl Glucuronide beta-glucuronidase | Diclofenac Acyl Glucuronide + H2O -> Diclofenac + D-glucuronate + H+ | cytosol | - | 1154856.3.931_56.peg | -
DDEA_GLC_GLCAASE: Di-N-Desethylamiodarone Glucuronide Conjugate (DDEA_Glc) beta-glucuronidase | Di-N-Desethylamiodarone Glucuronide Conjugate (DDEA_Glc) + H2O -> Di-N-Desethylamiodarone (DDEA) + D-glucuronate | cytosol | - | 1154856.3.931_56.peg | -
DES_ASTZL_GLC_GLCAASE: Desmethylastemozole Glucuronide beta-glucuronidase | Desmethylastemozole Glucuronide + H2O -> Desmethylastemizole + D-glucuronate | cytosol | - | 1154856.3.931_56.peg | -
DFDCYTDD: Cytidine Deaminase (Gemcitabine) | Gemcitabine + H2O + H+ -> 2,2-Difluorodeoxyuridine + Ammonium | cytosol | - | 1154856.3.1744.peg | -
DIGOXIN_GLC_GLCAASE: Digoxin 16-Glucuronide beta-glucuronidase | Digoxin 16-Glucuronide + H2O -> Digoxin + D-glucuronate + H+ | cytosol | - | 1154856.3.931_56.peg | -
DLB_GLC_GLCAASE: Deleobuvir Glucuronide beta-glucuronidase | Deleobuvir Glucuronide + H2O -> Deleobuvir + D-glucuronate + 2 H+ | cytosol | - | 1154856.3.931_56.peg | -
DNPZ_M11_GLCAASE: Donepezil Metabolite M11 beta-glucuronidase | Donepezil Metabolite M11 + H2O -> 6-O-Desmethyldonepezil + D-glucuronate | cytosol | - | 1154856.3.931_56.peg | -
DNPZ_M12_GLCAASE: Donepezil Metabolite M12 beta-glucuronidase | Donepezil Metabolite M12 + H2O -> 5-O-Desmethyl Donepezil + D-glucuronate | cytosol | - | 1154856.3.931_56.peg | -
DNPZ_M13_GLCAASE: Donepezil Metabolite M13 beta-glucuronidase | Donepezil Metabolite M13 + H2O -> Donepezil Metabolite M9 + D-glucuronate | cytosol | - | 1154856.3.931_56.peg | -
DNPZ_M14_GLCAASE: Donepezil Metabolite M14 beta-glucuronidase | Donepezil Metabolite M14 + H2O -> Donepezil Metabolite M9 + D-glucuronate | cytosol | - | 1154856.3.931_56.peg | -
DOH_ETR_GLC_GLCAASE: Etravarine Dihydroxylated Glucuronide beta-glucuronidase | Etravarine Dihydroxylated Glucuronide + H2O -> Etravarine Dihydroxylated (M4, M5, M6) + D-glucuronate + H+ | cytosol | - | 1154856.3.931_56.peg | -
DOH_VCZ_GLC_GLCAASE: Dihydroxyvoriconazole Glucuronide beta-glucuronidase | Dihydroxyvoriconazole Glucuronide + H2O -> Dihydroxyvoriconazole + D-glucuronate + H+ | cytosol | - | 1154856.3.931_56.peg | -
DXO_GLC_GLCAASE: Dextrorphan O-Glucuronide beta-glucuronidase | Dextrorphan O-Glucuronide + H2O -> Dextrorphan + D-glucuronate + H+ | cytosol | - | 1154856.3.931_56.peg | -
EFV_GLC_GLCAASE: Efavirenz Glucuronide beta-glucuronidase | Efavirenz Glucuronide + H2O -> Efavirenz + D-glucuronate + H+ | cytosol | - | 1154856.3.931_56.peg | -
ELTR_GLC_GLCAASE: Eltrombopag Glucuronide (M2) beta-glucuronidase | Eltrombopag Glucuronide (M2) + H2O -> Eltrombopag + D-glucuronate + H+ | cytosol | - | 1154856.3.931_56.peg | -
ELTR_M4_GLCAASE: Eltrombopag M4 (Glucuronide Conjugate) beta-glucuronidase | Eltrombopag M4 (Glucuronide Conjugate) + H2O -> D-glucuronate + H+ + Sb_Y (Intermediate Of M4) | cytosol | - | 1154856.3.931_56.peg | -
ESTRADIOLGLC_GLCAASE: Estradiol-17-glucuronide beta-glucuronidase | 17beta-estradiol 3-glucosiduronic acid + H2O -> Estradiol c + D-glucuronate + H+ | cytosol | - | 1154856.3.931_56.peg | -
ESTRIOLGLC_GLCAASE: Estriol-16-glucuronide beta-glucuronidase | 16-Glucuronide-estriol + H2O -> Estriol c + D-glucuronate + H+ | cytosol | - | 1154856.3.931_56.peg | -
ESTRONEGLC_GLCAASE: Estrone-3-glucuronide beta-glucuronidase | estrone 3-glucosiduronic acid + H2O -> Estrone cytosol + D-glucuronate + H+ | cytosol | - | 1154856.3.931_56.peg | -
EZTMB_GLC_GLCAASE: Ezetimibe Glucuronide beta-glucuronidase | Ezetimibe Glucuronide + H2O -> Ezetimibe + D-glucuronate | cytosol | - | 1154856.3.931_56.peg | -
FVSGLUC_GLCAASE: fluvstatin-glucuronide beta-glucuronidase | fluvstatin-glucuronide + H2O -> fluvastatin + D-glucuronate | cytosol | - | 1154856.3.931_56.peg | -
FVSTETGLU_GLCAASE: des-isopropyl-dihydro-fluvastatin-tetranor-glucuronide beta-glucuronidase | des-isopropyl-dihydro-fluvastatin-tetranor-glucuronide + H2O -> des-isopropyl-dihydro-fluvastatin-tetranor + D-glucuronate | cytosol | - | 1154856.3.931_56.peg | -
GLTMN_GLC_GLCAASE: Galantamine Glucuronide beta-glucuronidase | Galantamine Glucuronide + H2O -> D-glucuronate + Galantamine | cytosol | - | 1154856.3.931_56.peg | -
GMFL_GLC_GLCAASE: Gemfibrozil 1-O-Beta-Glucuronide beta-glucuronidase | Gemfibrozil 1-O-Beta-Glucuronide + H2O -> D-glucuronate + Gemfibrozil + H+ | cytosol | - | 1154856.3.931_56.peg | -
GMFL_MIII_GLC_GLCAASE: M3 Glucuronide beta-glucuronidase | M3 Glucuronide + H2O -> D-glucuronate + Gemfibrozil M3 (Benzoic Acid Metabolite) + H+ | cytosol | - | 1154856.3.931_56.peg | -
GMFL_MII_GLC_GLCAASE: M2 Glucuronide beta-glucuronidase | M2 Glucuronide + H2O -> D-glucuronate + Gemfibrozil M2 (Benzyl Alcohol Metabolite) + H+ | cytosol | - | 1154856.3.931_56.peg | -
GMFL_MI_GLC_GLCAASE: M1 Glucuronide beta-glucuronidase | M1 Glucuronide + H2O -> D-glucuronate + Gemfibrozil M1 (4-Ring Hydroxylated Metabolite) + H+ | cytosol | - | 1154856.3.931_56.peg | -
GTACMP_GLCAASE: glucuronide-thiomethyl-acetaminophen conjugate beta-glucuronidase | glucuronide-thiomethyl-acetaminophen conjugate + H2O -> D-glucuronate + thiomethyl-conjugate-acetaminophen | cytosol | - | 1154856.3.931_56.peg | -
HST_37_DIGLC_GLCAASE: Hesperetin 3 7-Diglucuronide beta-glucuronidase | H2O + Hesperetin 3,7-Diglucuronide -> D-glucuronate + Hesperetin 7-O-Glucuronide (Aglycone Of Hesperidin) | cytosol | - | 1154856.3.931_56.peg | -
HST_7_GLC_GLCAASE: Hesperetin 7-O-Glucuronide (Aglycone Of Hesperidin) beta-glucuronidase | H2O + Hesperetin 7-O-Glucuronide (Aglycone Of Hesperidin) -> D-glucuronate + Hesperetin | cytosol | - | 1154856.3.931_56.peg | -
HST_37_DIGLC_GLCAASE2: Hesperetin 3 7-Diglucuronide beta-glucuronidase | H2O + Hesperetin 3,7-Diglucuronide -> D-glucuronate + Hesperetin 3-O-Glucuronide (Aglycone Of Hesperidin) | cytosol | - | 1154856.3.931_56.peg | -
HST_3_GLC_GLCAASE: Hesperetin 3-O-Glucuronide (Aglycone Of Hesperidin) beta-glucuronidase | H2O + Hesperetin 3-O-Glucuronide (Aglycone Of Hesperidin) -> D-glucuronate + Hesperetin | cytosol | - | 1154856.3.931_56.peg | -
HST_3GLC_7S_GLCAASE: Hesperetin 3-O-Glucuronide 7-Sulfate beta-glucuronidase | H2O + Hesperetin 3-O-Glucuronide 7-Sulfate -> D-glucuronate + H+ + Hesperetin 7-O-Sulfate | cytosol | - | 1154856.3.931_56.peg | -
HST_7GLC_3S_GLCAASE: Hesperetin 7-O-Glucuronide 3-Sulfate beta-glucuronidase | H2O + Hesperetin 7-O-Glucuronide 3-Sulfate -> D-glucuronate + H+ + Hesperetin 3-O-Sulfate | cytosol | - | 1154856.3.931_56.peg | -
IBUPGLUC_GLCAASE: ibuprofen acyl glucuronide beta-glucuronidase | H2O + ibuprofen acyl glucuronide -> D-glucuronate + H+ + ibuprofen-S | cytosol | - | 1154856.3.931_56.peg | -
IMN_GLC_GLCAASE: Indomethacin Glucuronide beta-glucuronidase | H2O + Indomethacin Glucuronide -> D-glucuronate + H+ + Indomethacin | cytosol | - | 1154856.3.931_56.peg | -
INV_M1_GLCAASE: Indanyl Glucuronide M1 beta-glucuronidase | H2O + Indanyl Glucuronide M1 -> D-glucuronate + H+ + Indinavir | cytosol | - | 1154856.3.931_56.peg | -
ISOSORBIDE_5MN_GLC_GLCAASE: Isosorbide 5-Mononitrate 2-Beta-D-Glucuronide beta-glucuronidase | H2O + Isosorbide 5-Mononitrate 2-Beta-D-Glucuronide -> D-glucuronate + Isosorbide 5-Mononitrate | cytosol | - | 1154856.3.931_56.peg | -
KPROFEN_GLC_GLCAASE: Ketoprofen Glucuronide beta-glucuronidase | H2O + Ketoprofen Glucuronide -> D-glucuronate + H+ + Ketoprofen (2-(3-Benzoylphenyl)Propionic Acid) | cytosol | - | 1154856.3.931_56.peg | -
LSTN1GLUC_GLCAASE: Losartan-N1-glucuronide beta-glucuronidase | H2O + Losartan-N1-glucuronide -> D-glucuronate + H+ + Losartan | cytosol | - | 1154856.3.931_56.peg | -
LSTNM4_GLCAASE: Losartan-M4 (glucuronide derivative) beta-glucuronidase | H2O + Losartan-M4 (glucuronide derivative) -> D-glucuronate + H+ + Losartan-E3174/ losartan-M6 | cytosol | - | 1154856.3.931_56.peg | -
LSTNM7_GLCAASE: Losartan-N2-glucuronide / Losartan-M7 beta-glucuronidase | H2O + Losartan-N2-glucuronide / Losartan-M7 -> D-glucuronate + H+ + Losartan | cytosol | - | 1154856.3.931_56.peg | -
MDZGLC_GLCAASE: Midazolam-glucuronide beta-glucuronidase | H2O + Midazolam-Glucuronide -> D-glucuronate + H+ + Midazolam | cytosol | - | 1154856.3.931_56.peg | -
MDZ_GLC_GLCAASE: Midazolam Glucuronide beta-glucuronidase | H2O + Midazolam Glucuronide -> D-glucuronate + Midazolam | cytosol | - | 1154856.3.931_56.peg | -
MISO_GLC_GLCAASE: Misonidazole Glucuronide beta-glucuronidase | H2O + Misonidazole Glucuronide -> D-glucuronate + Misonidazole | cytosol | - | 1154856.3.931_56.peg | -
MRPHN_3GLC_GLCAASE: Morphine 3-Glucuronide beta-glucuronidase | H2O + Morphine 3-Glucuronide -> D-glucuronate + H+ + Morphine | cytosol | - | 1154856.3.931_56.peg | -
MRPHN_6GLC_GLCAASE: Morphine 6-Glucuronide beta-glucuronidase | H2O + Morphine 6-Glucuronide -> D-glucuronate + H+ + Morphine | cytosol | - | 1154856.3.931_56.peg | -
MTZ_GLC_GLCAASE: Metronidazole Beta-D-Glucuronide beta-glucuronidase | H2O + Metronidazole Beta-D-Glucuronide -> D-glucuronate + Metronidazole | cytosol | - | 1154856.3.931_56.peg | -
NSLDP_M5_GLC_GLCAASE: Nisoldipine (M5) Glucuronide beta-glucuronidase | H2O + Nisoldipine (M5) Glucuronide -> D-glucuronate + H+ + Nisoldipine (M5) | cytosol | - | 1154856.3.931_56.peg | -
NVERP_GLC_GLCAASE: Norverapamil Glucuronide beta-glucuronidase | H2O + H+ + Norverapamil Glucuronide -> D-glucuronate + Norverapamil | cytosol | - | 1154856.3.931_56.peg | -
N_OH_PHTN_GLC_GLCAASE: N-Hydroxylated Phenacetin Glucuronide beta-glucuronidase | N-Hydroxylated Phenacetin Glucuronide + H2O -> N-Hydroxylated Phenacetin + D-glucuronate | cytosol | - | 1154856.3.931_56.peg | -
ODSM_EGLTMN_GLC_GLCAASE: O-Desmethylepigalantamine Glucuronide beta-glucuronidase | H2O + O-Desmethylepigalantamine Glucuronide -> D-glucuronate + O-Desmethylepigalantamine | cytosol | - | 1154856.3.931_56.peg | -
ODSM_GLTMN_GLC_GLCAASE: O-Desmethylgalantamine Glucuronide beta-glucuronidase | H2O + O-Desmethylgalantamine Glucuronide -> D-glucuronate + O-Desmethylgalantamine | cytosol | - | 1154856.3.931_56.peg | -
OH_ETR_GLC_GLCAASE: Etravarine Monohydroxylated Glucuronide (M7) beta-glucuronidase | H2O + Etravarine Monohydroxylated Glucuronide (M7) -> D-glucuronate + H+ + Etravarine Monohydroxylated (M1, M2, M3) | cytosol | - | 1154856.3.931_56.peg | -
OH_PBL_GLC_GLCAASE: Phenobarbital O-Glucuronide beta-glucuronidase | H2O + Phenobarbital O-Glucuronide -> D-glucuronate + P-Hydroxyphenobarbital | cytosol | - | 1154856.3.931_56.peg | -
PHPPA_GLC_GLCAASE: 3-(3-Hydroxyphenyl)Propionate Glucuronide beta-glucuronidase | H2O + 3-(3-Hydroxyphenyl)Propionate Glucuronide -> D-glucuronate + p-hydroxyphenylpropionic acid | cytosol | - | 1154856.3.931_56.peg | -
PHTN_GLC_GLCAASE: Phenacetin Glucuronide beta-glucuronidase | H2O + Phenacetin Glucuronide -> N-Hydroxylated Phenacetin + D-glucuronate | cytosol | - | 1154856.3.931_56.peg | -
PROB_GLC_GLCAASE: Probenecid Acyl Beta-D-Glucuronide beta-glucuronidase | H2O + Probenecid Acyl Beta-D-Glucuronide -> D-glucuronate + H+ + Probenecid | cytosol | - | 1154856.3.931_56.peg | -
PRONT_GLC_GLCAASE: Prontosil Glucuronide beta-glucuronidase | H2O + Prontosil Glucuronide -> D-glucuronate + Prontosil | cytosol | - | 1154856.3.931_56.peg | -
PROPL_GLC_GLCAASE: Propranolol Glucuronide beta-glucuronidase | H2O + Propranolol Glucuronide -> D-glucuronate + Propranolol | cytosol | - | 1154856.3.931_56.peg | -
PRX_MII_GLC_GLCAASE: Paroxetine Mii Glucuronide beta-glucuronidase | H2O + Paroxetine Mii Glucuronide -> D-glucuronate + H+ + Paroxetine Mii | cytosol | - | 1154856.3.931_56.peg | -
PRX_MI_GLC_GLCAASE: Paroxetine Mi Glucuronide beta-glucuronidase | H2O + Paroxetine Mi Glucuronide -> D-glucuronate + H+ + Paroxetine Mi | cytosol | - | 1154856.3.931_56.peg | -
PTVSTGLUC_GLCAASE: pitavastatin-glucuronide beta-glucuronidase | 2 H2O + pitavastatin-glucuronide -> 2 D-glucuronate + 2 H+ + pitavastatin | cytosol | - | 1154856.3.931_56.peg | -
PVSGLUC_GLCAASE: pravastatin glucuronide beta-glucuronidase | H2O + pravastatin glucuronide -> D-glucuronate + pravastatin | cytosol | - | 1154856.3.931_56.peg | -
R406_GLC_GLCAASE: Lactam N-Glucuronide Of R406 beta-glucuronidase | H2O + Lactam N-Glucuronide Of R406 -> D-glucuronate + H+ + R406 | cytosol | - | 1154856.3.931_56.peg | -
R529_GLC_GLCAASE: Glucuronide R529 beta-glucuronidase | H2O + Glucuronide R529 -> D-glucuronate + H+ + R529 | cytosol | - | 1154856.3.931_56.peg | -
REGFNB_GLC_GLCAASE: Regorafenib-glucuronide beta-glucuronidase | H2O + regorafenib-N-ß-glucuronide -> D-glucuronate + H+ + Regorafenib | cytosol | - | 1154856.3.931_56.peg | -
REP_GLC_GLCAASE: Repaglinide Acyl-Beta-D-Glucuronide beta-glucuronidase | H2O + Repaglinide Acyl-Beta-D-Glucuronide -> D-glucuronate + H+ + Repaglinide | cytosol | - | 1154856.3.931_56.peg | -
RPN_104557_CB_GLC_GLCAASE: SKF 104557 Carbamyl Glucuronide beta-glucuronidase | H2O + SKF 104557 Carbamyl Glucuronide -> CO2 + D-glucuronate + H+ + SKF 104557 (N-Despropyl Ropinirole) | cytosol | - | 1154856.3.931_56.peg | -
RPN_96990_GLC_GLCAASE: SKF 96990 Glucuronide beta-glucuronidase | H2O + SKF 96990 Glucuronide -> D-glucuronate + SKF 96990 | cytosol | - | 1154856.3.931_56.peg | -
RPN_OH_GLC_GLCAASE: SKF 89124 Glucuronide beta-glucuronidase | H2O + SKF 89124 Glucuronide -> D-glucuronate + Hydroxy Ropinirole | cytosol | - | 1154856.3.931_56.peg | -
RSVGLUC_GLCAASE: rosuvastatin-glucuronide beta-glucuronidase | 2 H2O + rosuvastatin-glucuronide -> 2 D-glucuronate + 2 H+ + rosuvastatin | cytosol | - | 1154856.3.931_56.peg | -
R_6OH_WARF_GLC_GLCAASE: R-6-Hydroxywarfarin Glucuronate beta-glucuronidase | R-6-Hydroxywarfarin Glucuronate + H2O -> R-6-Hydroxywarfarin + D-glucuronate + 2 H+ | cytosol | - | 1154856.3.931_56.peg | -
R_7OH_WARF_GLC_GLCAASE: R-7-Hydroxy Warfarin Glucuronate beta-glucuronidase | R-7-Hydroxy Warfarin Glucuronate + H2O -> R-7-Hydroxywarfarin + D-glucuronate + 2 H+ | cytosol | - | 1154856.3.931_56.peg | -
R_8OH_WARF_GLC_GLCAASE: R-8-Hydroxywarfarin Glucuronate beta-glucuronidase | R-8-Hydroxywarfarin Glucuronate + H2O -> R-8-Hydroxywarfarin + D-glucuronate + 2 H+ | cytosol | - | 1154856.3.931_56.peg | -
SCH_488128_GLCAASE: SCH 488128 beta-glucuronidase | H2O + SCH 488128 -> Ezetimibe + D-glucuronate | cytosol | - | 1154856.3.931_56.peg | -
SCH_57871_GLC_GLCAASE: SCH 57871 Glucuronide beta-glucuronidase | H2O + SCH 57871 Glucuronide -> D-glucuronate + SCH 57871 | cytosol | - | 1154856.3.931_56.peg | -
SFND_1689_GLC_GLCAASE: Nw 1689 Acyl Glucuronide beta-glucuronidase | H2O + Nw 1689 Acyl Glucuronide -> D-glucuronate + H+ + Nw 1689 (N-Dealkylated Safinamide) | cytosol | - | 1154856.3.931_56.peg | -
SFTZ_GLC_GLCAASE: Sulfathiazole Glucuronide beta-glucuronidase | H2O + Sulfathiazole Glucuronide -> D-glucuronate + Sulfathiazole | cytosol | - | 1154856.3.931_56.peg | -
SIMVGLUC_GLCAASE: simvastatin-acyl-glucuronide beta-glucuronidase | H2O + simvastatin-acyl-glucuronide -> D-glucuronate + H+ + simvastatin dihydroxy acid form | cytosol | - | 1154856.3.931_56.peg | -
SMAP_GLC_GLCAASE: 2-Sulfamoylacetylphenol Glucuronide beta-glucuronidase | H2O + 2-Sulfamoylacetylphenol Glucuronide -> D-glucuronate + H+ + 2-Sulfamoylacetylphenol | cytosol | - | 1154856.3.931_56.peg | -
SN38G_GLCAASE: SN38 glucuronide beta-glucuronidase | H2O + SN38 glucuronide -> D-glucuronate + H+ + SN-38 | cytosol | - | 1154856.3.931_56.peg | -
SPZ_GLC_GLCAASE: Sulfinpyrazone Glucuronide beta-glucuronidase | H2O + Sulfinpyrazone Glucuronide -> D-glucuronate + Sulfinpyrazone | cytosol | - | 1154856.3.931_56.peg | -
SPZ_SFN_GLC_GLCAASE: Sulfinpyrazone Sulfone Glucuronide beta-glucuronidase | H2O + Sulfinpyrazone Sulfone Glucuronide -> D-glucuronate + Sulfinpyrazone Sulfone | cytosol | - | 1154856.3.931_56.peg | -
STG_M3_GLCAASE: Sitagliptin M3 (Ether Glucuronide Conjugate Of A Hydroxylated Derivative) beta-glucuronidase | H2O + Sitagliptin M3 (Ether Glucuronide Conjugate Of A Hydroxylated Derivative) -> D-glucuronate + Sitagliptin | cytosol | - | 1154856.3.931_56.peg | -
STG_M4_GLCAASE: Sitagliptin M4 (N-Carbomyl Glucuronide Conjugate) beta-glucuronidase | H2O + H+ + Sitagliptin M4 (N-Carbomyl Glucuronide Conjugate) -> CO2 + D-glucuronate + Sitagliptin | cytosol | - | 1154856.3.931_56.peg | -
S_4OH_WARF_GLC_GLCAASE: S-4-Hydroxywarfarin Glucuronate beta-glucuronidase | S-4-Hydroxywarfarin Glucuronate + H2O -> S-4-Hydroxywarfarin + D-glucuronate + 2 H+ | cytosol | - | 1154856.3.931_56.peg | -
S_6OH_WARF_GLC_GLCAASE: S-6-Hydroxywarfarin Glucuronate beta-glucuronidase | S-6-Hydroxywarfarin Glucuronate + H2O -> S-6-Hydroxywarfarin + D-glucuronate + 2 H+ | cytosol | - | 1154856.3.931_56.peg | -
TAT_GLCAASE: N-(2-Methyl-3-Chlorophenyl)-Anthranilic Acid beta-glucuronidase | H2O + N-(2-Methyl-3-Chlorophenyl)-Anthranilic Acid -> D-glucuronate + H+ + Tolfenamic Acid | cytosol | - | 1154856.3.931_56.peg | -
TGZ_GLC_GLCAASE: Troglitazone Glucuronide beta-glucuronidase | H2O + Troglitazone Glucuronide -> D-glucuronate + Troglitazone | cytosol | - | 1154856.3.931_56.peg | -
TLF_A_M1_GLCAASE: N-(2-Hydroxymethyl-3-Chlorophenyl)-Anthranilic Acid beta-glucuronidase | H2O + N-(2-Hydroxymethyl-3-Chlorophenyl)-Anthranilic Acid -> D-glucuronate + H+ + Tolfenamic Acid 2 | cytosol | - | 1154856.3.931_56.peg | -
TLF_A_M2_GLCAASE: N-(2-Hydroxymethyl-3-Chloro-4-Hydroxyphenyl)-Anthranilic Acid beta-glucuronidase | H2O + N-(2-Hydroxymethyl-3-Chloro-4-Hydroxyphenyl)-Anthranilic Acid -> D-glucuronate + H+ + Tolfenamic Acid 2A | cytosol | - | 1154856.3.931_56.peg | -
TLF_A_M3_GLCAASE: N-(2-Formyl-3-Chlorophenyl) Anthranilic Acid beta-glucuronidase | H2O + N-(2-Formyl-3-Chlorophenyl) Anthranilic Acid -> D-glucuronate + H+ + Tolfenamic Acid 3 | cytosol | - | 1154856.3.931_56.peg | -
TLF_A_M4A_GLCAASE: Tolfenamic Acid M4A beta-glucuronidase | H2O + Tolfenamic Acid M4A -> D-glucuronate + H+ + Tolfenamic Acid 1A | cytosol | - | 1154856.3.931_56.peg | -
TLF_A_M4_GLCAASE: N-(2-Methyl-3- Chloro-4-Hydroxyphenyl)-Anthranilic Acid beta-glucuronidase | H2O + N-(2-Methyl-3- Chloro-4-Hydroxyphenyl)-Anthranilic Acid -> D-glucuronate + H+ + Tolfenamic Acid 1A | cytosol | - | 1154856.3.931_56.peg | -
TLF_A_M5A_GLCAASE: Tolfenamic Acid M5A beta-glucuronidase | H2O + Tolfenamic Acid M5A -> D-glucuronate + Tolfenamic Acid 1B | cytosol | - | 1154856.3.931_56.peg | -
TLF_A_M5B_GLCAASE: Tolfenamic Acid M5B beta-glucuronidase | H2O + Tolfenamic Acid M5B -> D-glucuronate + N-(2-Methyl-3-Chloro-5-Hydroxyphenyl)-Anthranilic Acid | cytosol | - | 1154856.3.931_56.peg | -
TLF_A_M5_GLCAASE: N-(2-Methyl-3-Chloro-5-Hydroxyphenyl)-Anthranilic Acid beta-glucuronidase | H2O + N-(2-Methyl-3-Chloro-5-Hydroxyphenyl)-Anthranilic Acid -> D-glucuronate + H+ + Tolfenamic Acid 1B | cytosol | - | 1154856.3.931_56.peg | -
TLF_A_M6_GLCAASE: N-(2-Carboxy-3-Chlorophenyl)-Anthranilic Acid beta-glucuronidase | H2O + N-(2-Carboxy-3-Chlorophenyl)-Anthranilic Acid -> D-glucuronate + H+ + Tolfenamic Acid 4 | cytosol | - | 1154856.3.931_56.peg | -
TLF_A_M9_GLCAASE: N-(2-Methyl-3-Chloro-4-Metoxyphenyl)-Anthranilic Acid beta-glucuronidase | H2O + N-(2-Methyl-3-Chloro-4-Metoxyphenyl)-Anthranilic Acid -> D-glucuronate + H+ + Tolfenamic Acid 1X | cytosol | - | 1154856.3.931_56.peg | -
TLMS_GLC_GLCAASE: Telmisartan Glucuronide beta-glucuronidase | H2O + Telmisartan Glucuronide -> D-glucuronate + H+ + Telmisartan | cytosol | - | 1154856.3.931_56.peg | -
TOLCP_AC_GLC_GLCAASE: Tolcapone N-Acetyl Amino Glucuronide beta-glucuronidase | H2O + Tolcapone N-Acetyl Amino Glucuronide -> D-glucuronate + Tolcapone N-Acetyl Amino Metabolite | cytosol | - | 1154856.3.931_56.peg | -
TOLCP_AM_GLC_GLCAASE: Tolcapone Amine Glucuronide beta-glucuronidase | H2O + Tolcapone Amine Glucuronide -> D-glucuronate + Tolcapone Amine Derivative | cytosol | - | 1154856.3.931_56.peg | -
TOLCP_GLC_GLCAASE: Tolcapone 3-Beta-D-Glucuronide beta-glucuronidase | H2O + Tolcapone 3-Beta-D-Glucuronide -> D-glucuronate + Tolcapone | cytosol | - | 1154856.3.931_56.peg | -
TPNO_1GLC_4G_GLCAASE: Tempol 1-O-Glucuronide And 4-O-Glucoside beta-glucuronidase | H2O + Tempol 1-O-Glucuronide And 4-O-Glucoside -> D-glucuronate + H+ + Tempol 4-O-Glucoside | cytosol | - | 1154856.3.931_56.peg | -
TPNO_4GLC_GLCAASE: Tempol 4-O-Glucuronide beta-glucuronidase | H2O + Tempol 4-O-Glucuronide -> D-glucuronate + H+ + Tempol Hydroxylamine | cytosol | - | 1154856.3.931_56.peg | -
TSACMGLUC_GLCAASE: thiomethyl-sulphoxide-acetaminophen-glucuronide beta-glucuronidase | H2O + thiomethyl-sulphoxide-acetaminophen-glucuronide -> D-glucuronate + thiomethyl-sulphoxide-conjugate-acetaminophen | cytosol | - | 1154856.3.931_56.peg | -
ELTR_M3_GLCAASE: Eltrombopag M3 (Glucuronide Conjugate) beta-glucuronidase | 2 S-Adenosyl-L-homocysteine + Eltrombopag M3 (Glucuronide Conjugate) + 4 H+ + 2 NADH -> 2 S-Adenosyl-L-methionine + D-glucuronate + 2 NAD+ + Sb-611855 (Intermediate Of M3) | cytosol | - | 1154856.3.931_56.peg | -
GLC3MEACP_GLCAASE: glucuronide-conjugate of 3-methoxy-acetaminophen beta-glucuronidase | S-Adenosyl-L-methionine + glucuronide-conjugate of 3-methoxy-acetaminophen + H2O -> 3-methoxy-acetaminophen + S-Adenosyl-L-homocysteine + D-glucuronate + H+ | cytosol | - | 1154856.3.931_56.peg | -